One subsystem of GCF_051064475.1 (pascalaldo/bigg_models_data), a genome-scale metabolic model of an organism or community that the file does not name: 95 reactions and 87 genes.
The model file names no subsystems; reactions are grouped by the subsystem or pathway that their identifiers have in BiGG, VMH, KEGG or MetaCyc, so a group may be only a fragment of its pathway.

- AMP + ATP <-> 2 ADP in the cytosol. Adenylate kinase (EC 2.7.4.3), encoded by CLOINNGCF_051064475_10120.
- AMP + GTP <-> ADP + GDP in the cytosol. Adentylate kinase (GTP) (EC 2.7.4.10, 2.7.4.4), encoded by CLOINNGCF_051064475_10120.
- ATP -> CAMP + Diphosphate in the cytosol. Adenylate cyclase (EC 4.6.1.1), encoded by CLOINNGCF_051064475_07580 or CLOINNGCF_051064475_20275.
- CAMP + H2O -> AMP + H+ in the cytosol. 3',5'-cyclic-nucleotide phosphodiesterase (EC 3.1.4.17, 3.1.4.53), encoded by CLOINNGCF_051064475_10825 or CLOINNGCF_051064475_16940.
- ADPribose + H2O -> AMP + 2 H+ + Alpha-D-Ribose 5-phosphate in the cytosol. ADPribose diphosphatase (EC 3.6.1.13), encoded by CLOINNGCF_051064475_04740 or CLOINNGCF_051064475_09200 or CLOINNGCF_051064475_15185.
- ATP + H2O + H+ -> ITP + Ammonium in the cytosol. ATP amine hydrolysis (spontaneous) (EC 3.5.4.17, 3.5.4.18), spontaneous (no gene).
- AMP + ITP <-> ADP + IDP in the cytosol. Adentylate kinase (ITP), encoded by CLOINNGCF_051064475_10120.
- H2O + ITP -> H+ + IMP + Diphosphate in the cytosol. Nucleoside triphosphate pyrophosphorylase (itp) (EC 3.6.1.-, 3.6.1.8, 3.6.1.9), encoded by CLOINNGCF_051064475_18600 or CLOINNGCF_051064475_20240.
- H2O + IMP -> Inosine + Phosphate in the cytosol. 5'-nucleotidase (IMP) (EC 3.1.3.5, 3.1.3.99), encoded by CLOINNGCF_051064475_08200.
- H2O + Inosine -> Hypoxanthine + D-Ribose in the cytosol. Inosine hydrolase (EC 3.2.2.1, 3.2.2.2, 3.2.2.8), encoded by CLOINNGCF_051064475_13715.
- H2O + Hypoxanthine + NAD+ -> H+ + NADH + Xanthine in the cytosol. Hypoxanthine dehydrogenase (EC 1.17.1.4), encoded by (CLOINNGCF_051064475_00200 and CLOINNGCF_051064475_00205) or (CLOINNGCF_051064475_00195 and CLOINNGCF_051064475_00200 and CLOINNGCF_051064475_00205).
- Phosphate + Xanthosine <-> Alpha-D-Ribose 1-phosphate + Xanthine in the cytosol. Purine-nucleoside phosphorylase (Xanthosine) (EC 2.4.2.-, 2.4.2.1), encoded by CLOINNGCF_051064475_10285 or CLOINNGCF_051064475_16125.
- Adenosine + Phosphate <-> Adenine + Alpha-D-Ribose 1-phosphate in the cytosol. Purine-nucleoside phosphorylase (Adenosine) (EC 2.4.2.1), encoded by CLOINNGCF_051064475_10285 or CLOINNGCF_051064475_13540 or CLOINNGCF_051064475_16125.
- Adenine + H2O + H+ -> Hypoxanthine + Ammonium in the cytosol. Adenine deaminase (EC 3.5.4.2), encoded by CLOINNGCF_051064475_02790 or CLOINNGCF_051064475_07270.
- Hypoxanthine + 5-Phospho-alpha-D-ribose 1-diphosphate -> IMP + Diphosphate in the cytosol. Hypoxanthine phosphoribosyltransferase (Hypoxanthine) (EC 2.4.2.8), encoded by CLOINNGCF_051064475_18895.
- Inosine + Phosphate <-> Hypoxanthine + Alpha-D-Ribose 1-phosphate in the cytosol. Purine-nucleoside phosphorylase (Inosine) (EC 2.4.2.1, 2.4.2.15), encoded by CLOINNGCF_051064475_10285 or CLOINNGCF_051064475_16125.
- Deoxyinosine + Phosphate <-> 2-Deoxy-D-ribose 1-phosphate + Hypoxanthine in the cytosol. Purine-nucleoside phosphorylase (Deoxyinosine) (EC 2.4.2.1, 2.4.2.4), encoded by CLOINNGCF_051064475_10285 or CLOINNGCF_051064475_16125.
- Deoxyuridine + Phosphate <-> 2-Deoxy-D-ribose 1-phosphate + Uracil in the cytosol. Deoxyuridine phosphorylase (EC 2.4.2.1, 2.4.2.2, 2.4.2.3, 2.4.2.4), encoded by CLOINNGCF_051064475_11395 or CLOINNGCF_051064475_16125.
- Deoxyadenosine + Phosphate <-> 2-Deoxy-D-ribose 1-phosphate + Adenine in the cytosol. Purine-nucleoside phosphorylase (Deoxyadenosine) (EC 2.4.2.1), encoded by CLOINNGCF_051064475_10285 or CLOINNGCF_051064475_16125.
- Deoxyguanosine + Phosphate <-> 2-Deoxy-D-ribose 1-phosphate + Guanine in the cytosol. Purine-nucleoside phosphorylase (Deoxyguanosine) (EC 2.4.2.1, 2.4.2.4), encoded by CLOINNGCF_051064475_10285 or CLOINNGCF_051064475_16125.
- Phosphate + Thymidine <-> 2-Deoxy-D-ribose 1-phosphate + Thymine in the cytosol. Thymidine phosphorylase (EC 2.4.2.2, 2.4.2.4), encoded by CLOINNGCF_051064475_11395.
- Guanine + H2O + H+ -> Ammonium + Xanthine in the cytosol. Guanine deaminase (EC 3.5.4.3), encoded by CLOINNGCF_051064475_03150.
- 5-Phospho-alpha-D-ribose 1-diphosphate + Xanthine -> Diphosphate + Xanthosine 5'-phosphate in the cytosol. Xanthine phosphoribosyltransferase (EC 2.4.2.22, 2.4.2.8), encoded by CLOINNGCF_051064475_13330.
- Guanine + 5-Phospho-alpha-D-ribose 1-diphosphate -> GMP + Diphosphate in the cytosol. Guanine phosphoribosyltransferase (EC 2.4.2.22, 2.4.2.7, 2.4.2.8), encoded by CLOINNGCF_051064475_18895.
- ATP + GMP <-> ADP + GDP in the cytosol. Guanylate kinase (GMP:ATP) (EC 2.7.4.8), encoded by CLOINNGCF_051064475_03965.
- Guanosine + Phosphate <-> Guanine + Alpha-D-Ribose 1-phosphate in the cytosol. Purine-nucleoside phosphorylase (Guanosine) (EC 2.4.2.1, 2.4.2.15), encoded by CLOINNGCF_051064475_10285 or CLOINNGCF_051064475_16125.
- Phosphate + Uridine <-> Alpha-D-Ribose 1-phosphate + Uracil in the cytosol. Pyrimidine-nucleoside phosphorylase (uracil) (EC 2.4.2.2, 2.4.2.3), encoded by CLOINNGCF_051064475_11395 or CLOINNGCF_051064475_16660.
- 5,6-dihydrouracil + NAD+ <-> H+ + NADH + Uracil in the cytosol. Dihydrouracil dehydrogenase (NAD) (EC 1.3.1.1), no gene assigned.
- 5-Phospho-alpha-D-ribose 1-diphosphate + Uracil -> Diphosphate + UMP in the cytosol. Uracil phosphoribosyltransferase (EC 2.4.2.9), encoded by CLOINNGCF_051064475_01195 or CLOINNGCF_051064475_21675.
- H2O + UMP -> Phosphate + Uridine in the cytosol. 5'-nucleotidase (UMP) (EC 3.1.3.5), encoded by CLOINNGCF_051064475_16280.
- ATP + Uridine -> ADP + H+ + UMP in the cytosol. Uridine kinase  ATPUridine (EC 2.7.1.213, 2.7.1.48), encoded by CLOINNGCF_051064475_09610 or CLOINNGCF_051064475_23875.
- ATP + UMP <-> ADP + UDP in the cytosol. UMP kinase (EC 2.7.4.14, 2.7.4.22, 2.7.4.4), encoded by CLOINNGCF_051064475_08020 or CLOINNGCF_051064475_11180.
- GTP + Uridine -> GDP + H+ + UMP in the cytosol. Uridine kinase (GTP:Uridine) (EC 2.7.1.48), encoded by CLOINNGCF_051064475_09610 or CLOINNGCF_051064475_23875.
- Adenine + 5-Phospho-alpha-D-ribose 1-diphosphate -> AMP + Diphosphate in the cytosol. Adenine phosphoribosyltransferase (EC 2.4.2.7, 2.4.2.8), encoded by CLOINNGCF_051064475_09415.
- Cytidine + H2O + H+ -> Ammonium + Uridine in the cytosol. Cytidine deaminase (EC 3.5.4.5), encoded by CLOINNGCF_051064475_07885.
- ATP + Cytidine -> ADP + CMP + H+ in the cytosol. ATP:cytidine 5'-phosphotransferase (EC 2.7.1.213, 2.7.1.48), encoded by CLOINNGCF_051064475_09610 or CLOINNGCF_051064475_23875.
- Cytidine + GTP -> CMP + GDP + H+ in the cytosol. Cytidine kinase (GTP) (EC 2.7.1.213, 2.7.1.48), encoded by CLOINNGCF_051064475_09610 or CLOINNGCF_051064475_23875.
- ATP + CMP <-> ADP + CDP in the cytosol. Cytidylate kinase (CMP) (EC 2.7.4.14, 2.7.4.25), encoded by CLOINNGCF_051064475_08020.
- ATP + CDP <-> ADP + CTP in the cytosol. Nucleoside-diphosphate kinase (ATP:CDP) (EC 2.7.4.6), encoded by CLOINNGCF_051064475_21170.
- CTP + H2O -> CMP + H+ + Diphosphate in the cytosol. Nucleoside triphosphate pyrophosphorylase (ctp) (EC 3.6.1.65, 3.6.1.8, 3.6.1.9), encoded by CLOINNGCF_051064475_00060 or CLOINNGCF_051064475_16930.
- CTP + Reduced thioredoxin -> DCTP + H2O + Oxidized thioredoxin in the cytosol. Ribonucleoside triphosphate reductase  CTP (EC 1.17.4.2), encoded by CLOINNGCF_051064475_04480 or CLOINNGCF_051064475_07685 or CLOINNGCF_051064475_11295.
- DCTP + H2O + H+ -> DUTP + Ammonium in the cytosol. DCTP deaminase (EC 3.5.4.13), encoded by CLOINNGCF_051064475_16260.
- DUTP + H2O -> DUMP + H+ + Diphosphate in the cytosol. DUTP diphosphatase (EC 3.6.1.-, 3.6.1.23, 3.6.1.9), encoded by CLOINNGCF_051064475_06980.
- DUMP + H2O -> Deoxyuridine + Phosphate in the cytosol. 5'-nucleotidase (dUMP) (EC 3.1.3.5, 3.1.3.89), encoded by CLOINNGCF_051064475_16280.
- ATP + Deoxyuridine -> ADP + DUMP + H+ in the cytosol. Deoxyuridine kinase (ATP:Deoxyuridine) (EC 2.7.1.145, 2.7.1.21), encoded by CLOINNGCF_051064475_00710.
- ATP + DUMP <-> ADP + DUDP in the cytosol. Uridylate kinase (dUMP) (EC 2.7.4.13, 2.7.4.4, 2.7.4.9), encoded by CLOINNGCF_051064475_00085 or CLOINNGCF_051064475_08020 or CLOINNGCF_051064475_11180.
- ATP + DUDP <-> ADP + DUTP in the cytosol. Nucleoside-diphosphate kinase (ATP:dUDP) (EC 2.7.4.6), encoded by CLOINNGCF_051064475_21170.
- ATP + DCDP <-> ADP + DCTP in the cytosol. Nucleoside-diphosphate kinase (ATP:dCDP) (EC 2.7.4.6), encoded by CLOINNGCF_051064475_21170.
- DCTP + H2O -> DCMP + H+ + Diphosphate in the cytosol. Nucleoside triphosphate pyrophosphorylase (dctp) (EC 3.6.1.12, 3.6.1.65, 3.6.1.9), encoded by CLOINNGCF_051064475_00060 or CLOINNGCF_051064475_00830 or CLOINNGCF_051064475_16930.
- ATP + DCMP <-> ADP + DCDP in the cytosol. Cytidylate kinase (dCMP) (EC 2.7.4.13, 2.7.4.14, 2.7.4.25), encoded by CLOINNGCF_051064475_08020.
- CTP + Flavodoxin (reduced) - obsolete -> DCTP + Flavodoxin (oxidized) - obsolete + H2O in the cytosol. Ribonucleoside-triphosphate reductase (CTP) (flavodoxin), encoded by CLOINNGCF_051064475_16530.
- CDP + H+ + Phosphoenolpyruvate -> CTP + Pyruvate in the cytosol. Pyruvate kinase(4) (EC 2.7.1.40), encoded by CLOINNGCF_051064475_04200.
- CDP + Reduced thioredoxin -> DCDP + H2O + Oxidized thioredoxin in the cytosol. Ribonucleoside-diphosphate reductase (CDP) (EC 1.17.4.1), encoded by CLOINNGCF_051064475_02210 or CLOINNGCF_051064475_04585 or CLOINNGCF_051064475_09860 or CLOINNGCF_051064475_11295 or CLOINNGCF_051064475_11915 or CLOINNGCF_051064475_15560 or (CLOINNGCF_051064475_02200 and CLOINNGCF_051064475_02205).
- Deoxycytidine + H2O + H+ -> Deoxyuridine + Ammonium in the cytosol. Deoxycytidine deaminase (EC 3.5.4.5), encoded by CLOINNGCF_051064475_07885 or CLOINNGCF_051064475_16260.
- ATP + DGMP <-> ADP + DGDP in the cytosol. Deoxyguanylate kinase (dGMP:ATP) (EC 2.7.4.12, 2.7.4.13, 2.7.4.8), encoded by CLOINNGCF_051064475_03965.
- ATP + DGDP <-> ADP + DGTP in the cytosol. Nucleoside-diphosphate kinase (ATP:dGDP) (EC 2.7.4.6), encoded by CLOINNGCF_051064475_21170.
- DGTP + H2O -> Deoxyguanosine + Inorganic triphosphate in the cytosol. Nucleoside triphosphate tripolyhydrolase (EC 3.1.5.1), encoded by CLOINNGCF_051064475_15545 or CLOINNGCF_051064475_19195 or CLOINNGCF_051064475_19200.
- 2 GTP -> Cyclic diguanosine monophosphate + 2 Diphosphate in the cytosol. Diguanylate cyclase, encoded by CLOINNGCF_051064475_03725 or CLOINNGCF_051064475_03730 or CLOINNGCF_051064475_04650 or CLOINNGCF_051064475_06970 or CLOINNGCF_051064475_08640 or CLOINNGCF_051064475_09075 or CLOINNGCF_051064475_09685 or CLOINNGCF_051064475_10820 or CLOINNGCF_051064475_12845 or CLOINNGCF_051064475_14410 or CLOINNGCF_051064475_14795 or CLOINNGCF_051064475_14895 or CLOINNGCF_051064475_17635 or CLOINNGCF_051064475_20370 or CLOINNGCF_051064475_20410 or CLOINNGCF_051064475_21570 or CLOINNGCF_051064475_21710.
- GTP + H2O + H+ -> Ammonium + XTP in the cytosol. GTP amine hydrolysis (spontaneous), spontaneous (no gene).
- H2O + XTP -> H+ + Diphosphate + Xanthosine 5'-phosphate in the cytosol. Nucleoside triphosphate pyrophosphorylase (xtp) (EC 3.6.1.-, 3.6.1.66), encoded by CLOINNGCF_051064475_18600 or CLOINNGCF_051064475_20240.
- GTP -> 3',5'-Cyclic GMP + Diphosphate in the cytosol. Guanylate cyclase (EC 4.6.1.1, 4.6.1.2), encoded by CLOINNGCF_051064475_06975 or CLOINNGCF_051064475_12845 or CLOINNGCF_051064475_14895 or CLOINNGCF_051064475_19775 or CLOINNGCF_051064475_20275 or CLOINNGCF_051064475_23465.
- 3',5'-Cyclic GMP + H2O -> GMP + H+ in the cytosol. 3',5'-cyclic-nucleotide phosphodiesterase (EC 3.1.4.17, 3.1.4.35), encoded by CLOINNGCF_051064475_04650 or CLOINNGCF_051064475_10820 or CLOINNGCF_051064475_10825 or CLOINNGCF_051064475_14895 or CLOINNGCF_051064475_16940.
- 5-Phosphoguanylyl(3->5)guanosine + H2O -> 2 GMP + H+ in the cytosol. Linear diguanylate phosphodiesterase, encoded by CLOINNGCF_051064475_03730.
- ATP + GDP <-> ADP + GTP in the cytosol. Nucleoside-diphosphate kinase (ATP:GDP) (EC 2.7.4.6), encoded by CLOINNGCF_051064475_21170.
- ATP + UDP <-> ADP + UTP in the cytosol. Nucleoside-diphosphate kinase (ATP:UDP) (EC 2.7.4.6), encoded by CLOINNGCF_051064475_21170.
- H2O + UTP -> H+ + Diphosphate + UMP in the cytosol. Nucleoside triphosphate pyrophosphorylase (utp) (EC 3.6.1.8, 3.6.1.9), encoded by CLOINNGCF_051064475_22450.
- Reduced thioredoxin + UTP -> DUTP + H2O + Oxidized thioredoxin in the cytosol. Ribonucleoside triphosphate reductase  UTP (EC 1.17.4.2), encoded by CLOINNGCF_051064475_04480 or CLOINNGCF_051064475_07685 or CLOINNGCF_051064475_11295.
- Flavodoxin (reduced) - obsolete + UTP -> DUTP + Flavodoxin (oxidized) - obsolete + H2O in the cytosol. Ribonucleoside-triphosphate reductase (UTP) (flavodoxin), encoded by CLOINNGCF_051064475_16530.
- ATP + H+ + Nicotinate D-ribonucleotide <-> Deamino-NAD+ + Diphosphate in the cytosol. Nicotinate-nucleotide adenylyltransferase (EC 2.7.7.1, 2.7.7.18), encoded by CLOINNGCF_051064475_10865.
- AMP + H2O -> Adenosine + Phosphate in the cytosol. 5'-nucleotidase (AMP) (EC 3.1.3.5), encoded by CLOINNGCF_051064475_08200.
- Adenosine + ATP -> ADP + AMP + H+ in the cytosol. Adenosine kinase (EC 2.7.1.20, 2.7.1.74), encoded by CLOINNGCF_051064475_10120.
- GTP + H2O -> GDP + H+ + Phosphate in the cytosol. Nucleoside-triphosphatase (GTP) (EC 3.6.1.15, 3.6.1.5, 3.6.5.1, 3.6.5.2, 3.6.5.3, 3.6.5.4, 3.6.5.5, 3.6.5.6), encoded by CLOINNGCF_051064475_03025 or CLOINNGCF_051064475_09325 or CLOINNGCF_051064475_12195 or CLOINNGCF_051064475_24020 or (CLOINNGCF_051064475_22585 and CLOINNGCF_051064475_24020 and CLOINNGCF_051064475_24025).
- GTP + H2O -> Guanosine + Inorganic triphosphate in the cytosol. Nucleoside triphosphate tripolyhydrolase, encoded by CLOINNGCF_051064475_19195 or CLOINNGCF_051064475_19200.
- H+ + Phosphoenolpyruvate + UDP -> Pyruvate + UTP in the cytosol. Pyruvate kinase(2) (EC 2.7.1.40), encoded by CLOINNGCF_051064475_04200.
- GDP + H+ + Phosphoenolpyruvate -> GTP + Pyruvate in the cytosol. Pyruvate kinase(3) (EC 2.7.1.40), encoded by CLOINNGCF_051064475_04200.
- ADP + Reduced thioredoxin -> DADP + H2O + Oxidized thioredoxin in the cytosol. Ribonucleoside-diphosphate reductase (ADP) (EC 1.17.4.1), encoded by CLOINNGCF_051064475_02210 or CLOINNGCF_051064475_04585 or CLOINNGCF_051064475_09860 or CLOINNGCF_051064475_11295 or CLOINNGCF_051064475_11915 or CLOINNGCF_051064475_15560 or (CLOINNGCF_051064475_02200 and CLOINNGCF_051064475_02205).
- ATP + DAMP <-> ADP + DADP in the cytosol. Deoxyadenylate kinase (EC 2.7.4.11, 2.7.4.13, 2.7.4.3), encoded by CLOINNGCF_051064475_10120.
- ATP + DADP <-> ADP + DATP in the cytosol. Nucleoside-diphosphate kinase (ATP:dADP) (EC 2.7.4.6), encoded by CLOINNGCF_051064475_21170.
- DATP + H2O + H+ -> DITP(4-) + Ammonium in the cytosol. DATP amine hydrolysis (spontaneous), spontaneous (no gene).
- DITP(4-) + H2O -> DIDP; 2'-deoxyinosine-5'-diphosphate(3-) + H+ + Phosphate in the cytosol. Nucleoside-triphosphatase (dITP), encoded by CLOINNGCF_051064475_18600.
- DITP(4-) + H2O -> DIMP C10H12N4O7P + H+ + Diphosphate in the cytosol. Nucleoside triphosphate pyrophosphorylase (ditp) (EC 3.6.1.-, 3.6.1.66), encoded by CLOINNGCF_051064475_18600 or CLOINNGCF_051064475_20240.
- DIMP C10H12N4O7P + H2O -> Deoxyinosine + Phosphate in the cytosol. 5'-nucleotidase (dIMP), no gene assigned.
- DATP + H2O -> DAMP + H+ + Diphosphate in the cytosol. Nucleoside triphosphate pyrophosphorylase (datp) (EC 3.6.1.19, 3.6.1.9), encoded by CLOINNGCF_051064475_00830.
- GDP + Reduced thioredoxin -> DGDP + H2O + Oxidized thioredoxin in the cytosol. Ribonucleoside-diphosphate reductase (GDP) (EC 1.17.4.1), encoded by CLOINNGCF_051064475_02210 or CLOINNGCF_051064475_04585 or CLOINNGCF_051064475_09860 or CLOINNGCF_051064475_11295 or CLOINNGCF_051064475_11915 or CLOINNGCF_051064475_15560 or (CLOINNGCF_051064475_02200 and CLOINNGCF_051064475_02205).
- Reduced thioredoxin + UDP -> DUDP + H2O + Oxidized thioredoxin in the cytosol. Ribonucleoside-diphosphate reductase (UDP) (EC 1.17.4.1), encoded by CLOINNGCF_051064475_02210 or CLOINNGCF_051064475_04585 or CLOINNGCF_051064475_09860 or CLOINNGCF_051064475_11295 or CLOINNGCF_051064475_11915 or CLOINNGCF_051064475_15560 or (CLOINNGCF_051064475_02200 and CLOINNGCF_051064475_02205).
- ATP + Reduced thioredoxin -> DATP + H2O + Oxidized thioredoxin in the cytosol. Ribonucleoside triphosphate reductase  ATP (EC 1.17.4.2), encoded by CLOINNGCF_051064475_04480 or CLOINNGCF_051064475_07685 or CLOINNGCF_051064475_11295.
- ATP + Flavodoxin (reduced) - obsolete -> DATP + Flavodoxin (oxidized) - obsolete + H2O in the cytosol. Ribonucleoside-triphosphate reductase (ATP) (flavodoxin), encoded by CLOINNGCF_051064475_16530.
- GTP + Reduced thioredoxin -> DGTP + H2O + Oxidized thioredoxin in the cytosol. Ribonucleoside triphosphate reductase  GTP (EC 1.17.4.2), encoded by CLOINNGCF_051064475_04480 or CLOINNGCF_051064475_07685 or CLOINNGCF_051064475_11295.
- Flavodoxin (reduced) - obsolete + GTP -> DGTP + Flavodoxin (oxidized) - obsolete + H2O in the cytosol. Ribonucleoside-triphosphate reductase (GTP) (flavodoxin), encoded by CLOINNGCF_051064475_16530.
- H2O + Xanthosine -> D-Ribose + Xanthine in the cytosol. Xanthosine hydrolase (EC 3.2.2.1), encoded by CLOINNGCF_051064475_13715.
- ATP + DTMP <-> ADP + DTDP in the cytosol. DTMP kinase (EC 2.7.4.12, 2.7.4.13, 2.7.4.9), encoded by CLOINNGCF_051064475_07645.
- ATP + DTDP <-> ADP + DTTP in the cytosol. Nucleoside-diphosphate kinase (ATP:dTDP) (EC 2.7.4.6), encoded by CLOINNGCF_051064475_21170.
- DTTP + H2O -> DTMP + H+ + Diphosphate in the cytosol. Nucleoside triphosphate pyrophosphorylase (dttp) (EC 3.6.1.19, 3.6.1.9), encoded by CLOINNGCF_051064475_00830 or CLOINNGCF_051064475_22450.
- DTMP + H2O -> Phosphate + Thymidine in the cytosol. 5'-nucleotidase (dTMP) (EC 3.1.3.35, 3.1.3.5, 3.1.3.89), encoded by CLOINNGCF_051064475_16280.
- ATP + Thymidine -> ADP + DTMP + H+ in the cytosol. Thymidine kinase (ATP:thymidine) (EC 2.7.1.145, 2.7.1.21), encoded by CLOINNGCF_051064475_00710.

Genes: CLOINNGCF_051064475_02790, CLOINNGCF_051064475_07270, CLOINNGCF_051064475_10120, CLOINNGCF_051064475_07580, CLOINNGCF_051064475_20275, CLOINNGCF_051064475_04740, CLOINNGCF_051064475_09200, CLOINNGCF_051064475_15185, CLOINNGCF_051064475_09415, CLOINNGCF_051064475_07885, CLOINNGCF_051064475_09610, CLOINNGCF_051064475_23875, CLOINNGCF_051064475_08020, CLOINNGCF_051064475_16260, CLOINNGCF_051064475_03965, CLOINNGCF_051064475_03725, CLOINNGCF_051064475_03730, CLOINNGCF_051064475_04650, CLOINNGCF_051064475_06970, CLOINNGCF_051064475_08640, CLOINNGCF_051064475_09075, CLOINNGCF_051064475_09685, CLOINNGCF_051064475_10820, CLOINNGCF_051064475_12845, CLOINNGCF_051064475_14410, CLOINNGCF_051064475_14795, CLOINNGCF_051064475_14895, CLOINNGCF_051064475_17635, CLOINNGCF_051064475_20370, CLOINNGCF_051064475_20410, CLOINNGCF_051064475_21570, CLOINNGCF_051064475_21710, CLOINNGCF_051064475_07645, CLOINNGCF_051064475_00710, CLOINNGCF_051064475_11395, CLOINNGCF_051064475_16125, CLOINNGCF_051064475_06980, CLOINNGCF_051064475_06975, CLOINNGCF_051064475_19775, CLOINNGCF_051064475_23465, CLOINNGCF_051064475_03150, CLOINNGCF_051064475_18895, CLOINNGCF_051064475_00200, CLOINNGCF_051064475_00205, CLOINNGCF_051064475_00195, CLOINNGCF_051064475_13715, CLOINNGCF_051064475_21170, CLOINNGCF_051064475_10865, CLOINNGCF_051064475_16280, CLOINNGCF_051064475_08200, CLOINNGCF_051064475_18600, CLOINNGCF_051064475_03025, CLOINNGCF_051064475_09325, CLOINNGCF_051064475_12195, CLOINNGCF_051064475_24020, CLOINNGCF_051064475_22585, CLOINNGCF_051064475_24025, CLOINNGCF_051064475_20240, CLOINNGCF_051064475_00060, CLOINNGCF_051064475_00830, CLOINNGCF_051064475_16930, CLOINNGCF_051064475_22450, CLOINNGCF_051064475_15545, CLOINNGCF_051064475_19195, CLOINNGCF_051064475_19200, CLOINNGCF_051064475_10825, CLOINNGCF_051064475_16940, CLOINNGCF_051064475_10285, CLOINNGCF_051064475_13540, CLOINNGCF_051064475_04200, CLOINNGCF_051064475_16660, CLOINNGCF_051064475_02210, CLOINNGCF_051064475_04585, CLOINNGCF_051064475_09860, CLOINNGCF_051064475_11295, CLOINNGCF_051064475_11915, CLOINNGCF_051064475_15560, CLOINNGCF_051064475_02200, CLOINNGCF_051064475_02205, CLOINNGCF_051064475_04480, CLOINNGCF_051064475_07685, CLOINNGCF_051064475_16530, CLOINNGCF_051064475_11180, CLOINNGCF_051064475_01195, CLOINNGCF_051064475_21675, CLOINNGCF_051064475_00085, CLOINNGCF_051064475_13330

Subsystem: Nucleotide Salvage Pathway